One subsystem of AGORA 1.03 Serratia fonticola RB-25, a genome-scale metabolic model of Serratia fonticola RB-25: 3 reactions and 4 genes.

1. Carboxylic Acid Dissociation
   carbon dioxide + Water ⇌ proton + Bicarbonate  (cytosol)
   Genes: g.214943.CDS.1881 or g.214943.CDS.1815 or g.214943.CDS.3034

2. Inorganic Triphosphatase, EC 3.6.1.25
   Water + triphosphate(5-) → proton + hydrogenphosphate + Diphosphate  (cytosol)

3. Peroxidase (Multiple Substrates), EC 1.11.1.21, 1.11.1.6, 1.11.1.7
   Hydrogen peroxide + methanol → formaldehyde + 2 Water  (cytosol)
   Genes: g.214943.CDS.884

Genes: g.214943.CDS.1881, g.214943.CDS.1815, g.214943.CDS.3034, g.214943.CDS.884

Subsystem: Miscellaneous